Taurine and hypotaurine metabolism in Pseudomonas aeruginosa
Subsystem of Pseudomonas_aeruginosa_BLD15_1_SEED_model (liaochen1988/Source_code_for_Pseudomonas_Metabolomics_Paper), a genome-scale metabolic model of Pseudomonas aeruginosa. It holds 5 reactions and 7 genes.
The model file names no subsystems; reactions are grouped by the subsystem or pathway that their identifiers have in BiGG, VMH, KEGG or MetaCyc, so a group may be only a fragment of its pathway.

1. ATP:acetate phosphotransferase (rxn00225_c0), EC 2.7.2.1, 2.7.2.15
   ATP + Acetate ⇌ ADP + Acetylphosphate  (cytosol_0)
   Genes: fig|287.6641.peg.2372 or fig|287.6641.peg.4942

2. acetyl CoA phosphate acetyltransferase (rxn00173_c0), EC 2.3.1.8
   Phosphate + Acetyl-CoA ⇌ CoA + Acetylphosphate  (cytosol_0)
   Genes: fig|287.6641.peg.4943

3. acetyl phosphate sulfite S acetyltransferase acyl phosphate hydrolysing 2 oxoethyl forming (rxn03923_c0), EC 2.3.3.15
   Phosphate + Sulfoacetaldehyde ⇌ Sulfite + Acetylphosphate  (cytosol_0)
   Genes: fig|287.6641.peg.4983

4. L-arginine:taurine amidinotransferase (rxn14301_c0), EC 2.1.4.1
   L-Arginine + Taurine ⇌ Ornithine + Taurocyamine  (cytosol_0)
   Genes: fig|287.6641.peg.2509

5. Taurine, 2-oxoglutarate:O2 oxidoreductase (sulfite-forming) (rxn03630_c0), EC 1.14.11.17
   O2 + 2-Oxoglutarate + Taurine → CO2 + Succinate + Sulfite + Aminoacetaldehyde  (cytosol_0)
   Genes: fig|287.6641.peg.1109 or fig|287.6641.peg.3248

Genes: fig|287.6641.peg.2372, fig|287.6641.peg.4942, fig|287.6641.peg.2509, fig|287.6641.peg.4943, fig|287.6641.peg.4983, fig|287.6641.peg.1109, fig|287.6641.peg.3248